One subsystem of Lactobacillus plantarum strain S2T10D (Tjmoutinho/Lactobacillus), a genome-scale metabolic model of Lactiplantibacillus plantarum: 3 reactions and 2 genes.
The model file names no subsystems; reactions are grouped by the subsystem or pathway that their identifiers have in BiGG, VMH, KEGG or MetaCyc, so a group may be only a fragment of its pathway.

1. L-3-Aminobutyryl-CoA ammonia-lyase, EC 4.3.1.14
   L-3-Aminobutyryl-CoA ⇌ NH3 + H+ + Crotonyl-CoA  (cytosol)
   Genes: 1590_._478_._peg_._2053

2. 6-Amino-2-oxohexanoate cyclation
   2-Oxo-6-aminocaproate → H2O + H+ + delta1-Piperideine-2-carboxylate  (cytosol)

3. N2-(D-1-carboxylethyl)-L-lysine:NADP+ oxidoreductase (L-lysine-forming), EC 1.5.1.16
   H2O + NADP + Lysopine ⇌ NADPH + Pyruvate + L-Lysine + H+  (cytosol)
   Genes: 1590_._478_._peg_._521

Subsystem: Lysine degradation